Cardiolipin Biosynthesis CL(18:4(6Z,9Z,12Z,15Z)/18:4(6Z,9Z,12Z,15Z)/22:5(7Z,10Z,13Z,16Z,19Z)/18:0) (SMP0660777)

Organism: Rattus norvegicus
Category: Metabolite Pathway / Metabolic

Summary:
Cardiolipin (CL) is an important component of the inner mitochondrial membrane where it constitutes about 20% of the total lipid composition. It is essential for the optimal function of numerous enzymes that are involved in mitochondrial energy metabolism (Wikipedia). Cardiolipin biosynthesis occurs mainly in the mitochondria, but there also exists an alternative synthesis route for CDP-diacylglycerol that takes place in the endoplasmic reticulum. This second route may supplement this pathway. All membrane-localized enzymes are coloured dark green in the image. First, dihydroxyacetone phosphate (or glycerone phosphate) from glycolysis is used by the cytosolic enzyme glycerol-3-phosphate dehydrogenase [NAD(+)] to synthesize sn-glycerol 3-phosphate. Second, the mitochondrial outer membrane enzyme glycerol-3-phosphate acyltransferase esterifies an acyl-group to the sn-1 position of sn-glycerol 3-phosphate to form 1-acyl-sn-glycerol 3-phosphate (lysophosphatidic acid or LPA). Third, the enzyme 1-acyl-sn-glycerol-3-phosphate acyltransferase converts LPA into phosphatidic acid (PA or 1,2-diacyl-sn-glycerol 3-phosphate) by esterifying an acyl-group to the sn-2 position of the glycerol backbone. PA is then transferred to the inner mitochondrial membrane to continue cardiolipin synthesis. Fourth, magnesium-dependent phosphatidate cytidylyltransferase catalyzes the conversion of PA into CDP-diacylglycerol. Fifth, CDP-diacylglycerol--glycerol-3-phosphate 3-phosphatidyltransferase synthesizes phosphatidylglycerophosphate (PGP). Sixth, phosphatidylglycerophosphatase and protein-tyrosine phosphatase dephosphorylates PGP to form phosphatidylglycerol (PG). Last, cardiolipin synthase catalyzes the synthesis of cardiolipin by transferring a phosphatidyl group from a second CDP-diacylglycerol to PG. It requires a divalent metal cation cofactor.

References:
PMID 15057822, PMID 22673903, PMID 15489334, PMID 15632090